# Cardiolipin Biosynthesis CL(a-13:0/a-25:0/a-21:0/i-19:0) (SMP0045019, PW045923)

Organism: Homo sapiens
Category: Disease

## Description
Cardiolipin (CL) is an important component of the inner mitochondrial membrane where it constitutes about 20% of the total lipid composition. It is essential for the optimal function of numerous enzymes that are involved in mitochondrial energy metabolism. (Wikipedia) Cardiolipin biosynthesis occurs mainly in the mitochondria, but there also exists an alternative synthesis route for CDP-diacylglycerol that takes place in the endoplasmic reticulum. This second route may supplement this pathway. All membrane-localized enzymes are coloured dark green in the image. First, dihydroxyacetone phosphate (or glycerone phosphate) from glycolysis is used by the cytosolic enzyme glycerol-3-phosphate dehydrogenase [NAD(+)] to synthesize sn-glycerol 3-phosphate. Second, the mitochondrial outer membrane enzyme glycerol-3-phosphate acyltransferase esterifies an acyl-group to the sn-1 position of sn-glycerol 3-phosphate to form 1-acyl-sn-glycerol 3-phosphate (lysophosphatidic acid or LPA). Third, the enzyme 1-acyl-sn-glycerol-3-phosphate acyltransferase converts LPA into phosphatidic acid (PA or 1,2-diacyl-sn-glycerol 3-phosphate) by esterifying an acyl-group to the sn-2 position of the glycerol backbone. PA is then transferred to the inner mitochondrial membrane to continue cardiolipin synthesis. Fourth, magnesium-dependent phosphatidate cytidylyltransferase catalyzes the conversion of PA into CDP-diacylglycerol. Fifth, CDP-diacylglycerol--glycerol-3-phosphate 3-phosphatidyltransferase synthesizes phosphatidylglycerophosphate (PGP). Sixth, phosphatidylglycerophosphatase and protein-tyrosine phosphatase dephosphorylates PGP to form phosphatidylglycerol (PG). Last, cardiolipin synthase catalyzes the synthesis of cardiolipin by transferring a phosphatidyl group from a second CDP-diacylglycerol to PG. It requires a divalent metal cation cofactor. Newly synthesized cardiolipins undergo remodeling, a process carried out by the enzyme tafazzin. A mutated tafazzin gene disrupts this post-synthetic remodeling and causes Barth syndrome (BTHS), an X-linked human disease (PMID: 16973164). BTHS patients seem to lack acyl specificity and consequently, many potential cardiolipin species can exist (PMID: 16226238).

## Proteins
Phosphatidate cytidylyltransferase 2 (CDS2, O95674); Cardiolipin synthase (CRLS1, Q9UJA2); CDP-diacylglycerol--glycerol-3-phosphate 3-phosphatidyltransferase, mitochondrial (PGS1, Q32NB8); Glycerol-3-phosphate acyltransferase 1, mitochondrial (GPAM, Q9HCL2); Glycerol-3-phosphate dehydrogenase [NAD(+)], cytoplasmic (GPD1, P21695); Phosphatidylglycerophosphatase and protein-tyrosine phosphatase 1 (PTPMT1, Q8WUK0); 1-acyl-sn-glycerol-3-phosphate acyltransferase epsilon (AGPAT5, Q9NUQ2)

## Metabolites
Anteisopentacosanoyl-CoA; Anteisotridecanoyl-CoA; CDP-DG(a-13:0/a-25:0); CDP-DG(a-21:0/i-19:0); CL(a-13:0/a-25:0/a-21:0/i-19:0); Coenzyme A; Cytidine monophosphate; Cytidine triphosphate; Dihydroxyacetone phosphate; Glycerol 3-phosphate; Hydrogen Ion; LPA(a-13:0/0:0); NAD; NADH; PA(a-13:0/a-25:0); PG(a-13:0/a-25:0); PGP(a-13:0/a-25:0); Phosphate; Pyrophosphate; Water

## Reactions and transport
1. NADH + Dihydroxyacetone phosphate + Hydrogen Ion => NAD + Glycerol 3-phosphate; catalysed by Glycerol-3-phosphate dehydrogenase [NAD(+)], cytoplasmic (GPD1)
2. Anteisotridecanoyl-CoA + Glycerol 3-phosphate => Coenzyme A + LPA(a-13:0/0:0); catalysed by Glycerol-3-phosphate acyltransferase 1, mitochondrial (GPAM)
3. Anteisopentacosanoyl-CoA + LPA(a-13:0/0:0) => Coenzyme A + PA(a-13:0/a-25:0); catalysed by 1-acyl-sn-glycerol-3-phosphate acyltransferase epsilon (AGPAT5)
4. Cytidine triphosphate + PA(a-13:0/a-25:0) => CDP-DG(a-13:0/a-25:0) + Pyrophosphate; catalysed by Phosphatidate cytidylyltransferase 2 (CDS2); EC 2.7.7.41
5. CDP-DG(a-13:0/a-25:0) + Glycerol 3-phosphate => PGP(a-13:0/a-25:0) + Cytidine monophosphate; catalysed by CDP-diacylglycerol--glycerol-3-phosphate 3-phosphatidyltransferase, mitochondrial (PGS1); EC 2.7.8.5
6. PGP(a-13:0/a-25:0) + Water => PG(a-13:0/a-25:0) + Phosphate; catalysed by Phosphatidylglycerophosphatase and protein-tyrosine phosphatase 1 (PTPMT1)
7. CDP-DG(a-21:0/i-19:0) + PG(a-13:0/a-25:0) => CL(a-13:0/a-25:0/a-21:0/i-19:0) + Cytidine monophosphate; catalysed by Cardiolipin synthase (CRLS1)

## Linked pathways
Glycolysis via Dihydroxyacetone phosphate

## References
PMID 16678169, PMID 21173190, PMID 22409430, PMID 18238778, PMID 16460752, PMID 24549054, PMID 7772607, PMID 14702039, PMID 17974005